A KEGG organism pathway
Organism: Chlamydia trachomatis L2c (Prokaryotes > Bacteria > Chlamydiota > Chlamydia)
Projected from a reference pathway through KEGG orthologs, so not all of it need apply to this organism.

## Reaction sequence 1
Step 1: D-Fructose 6-phosphate => D-Glucosamine 6-phosphate. L-Glutamine + D-Fructose 6-phosphate <=> L-Glutamate + D-Glucosamine 6-phosphate (R00768, EC 2.6.1.16). Catalysed by glutamine---fructose-6-phosphate transaminase (isomerizing): glmS (CTL2C_613).
Step 2: D-Glucosamine 6-phosphate <=> alpha-D-Glucosamine 1-phosphate. alpha-D-Glucosamine 1-phosphate <=> D-Glucosamine 6-phosphate (R02060, EC 5.4.2.10). Catalysed by phosphoglucosamine mutase: glmM (CTL2C_314).
Step 3: alpha-D-Glucosamine 1-phosphate => N-Acetyl-alpha-D-glucosamine 1-phosphate. Acetyl-CoA + alpha-D-Glucosamine 1-phosphate <=> CoA + N-Acetyl-alpha-D-glucosamine 1-phosphate (R05332, EC 2.3.1.157). Catalysed by glucosamine-1-phosphate N-acetyltransferase: CTL2C_500.
Step 4: N-Acetyl-alpha-D-glucosamine 1-phosphate => UDP-N-acetyl-alpha-D-glucosamine. UTP + N-Acetyl-alpha-D-glucosamine 1-phosphate <=> Diphosphate + UDP-N-acetyl-alpha-D-glucosamine (R00416, EC 2.7.7.23). Catalysed by UDP-N-acetylglucosamine/UDP-N-acetylgalactosamine diphosphorylase: CTL2C_91.

## Reaction sequence 2
Step 1: D-Fructose 6-phosphate => D-Glucosamine 6-phosphate. Reaction R00768 (glmS), as in step 1 of reaction sequence 1.
Step 2: D-Glucosamine 6-phosphate <=> alpha-D-Glucosamine 1-phosphate. Reaction R02060 (glmM), as in step 2 of reaction sequence 1.
Step 3: alpha-D-Glucosamine 1-phosphate => N-Acetyl-alpha-D-glucosamine 1-phosphate. Reaction R05332 (CTL2C_500), as in step 3 of reaction sequence 1.
Step 4: N-Acetyl-alpha-D-glucosamine 1-phosphate => UDP-N-acetyl-alpha-D-glucosamine. Reaction R00416 (CTL2C_91), as in step 4 of reaction sequence 1.
Step 5: UDP-N-acetyl-alpha-D-glucosamine => UDP-N-acetyl-3-(1-carboxyvinyl)-D-glucosamine. Phosphoenolpyruvate + UDP-N-acetyl-alpha-D-glucosamine <=> UDP-N-acetyl-3-(1-carboxyvinyl)-D-glucosamine + Orthophosphate (R00660, EC 2.5.1.7). Catalysed by UDP-N-acetylglucosamine 1-carboxyvinyltransferase: murA (CTL2C_863).
Step 6: UDP-N-acetyl-3-(1-carboxyvinyl)-D-glucosamine => UDP-N-acetylmuramate. UDP-N-acetylmuramate + NAD+ <=> UDP-N-acetyl-3-(1-carboxyvinyl)-D-glucosamine + NADH + H+ (R03191, EC 1.3.1.98). Catalysed by UDP-N-acetylmuramate dehydrogenase: murB (CTL2C_450). Alternatively: UDP-N-acetylmuramate + NADP+ <=> UDP-N-acetyl-3-(1-carboxyvinyl)-D-glucosamine + NADPH + H+ (R03192, EC 1.3.1.98). Catalysed by UDP-N-acetylmuramate dehydrogenase: murB.

## Further reactions
  N-Acetyl-alpha-D-galactosamine 1-phosphate <=> UDP-N-acetyl-D-galactosamine. UTP + N-Acetyl-alpha-D-galactosamine 1-phosphate <=> Diphosphate + UDP-N-acetyl-D-galactosamine (R10183, EC 2.7.7.83). Catalysed by UDP-N-acetylglucosamine/UDP-N-acetylgalactosamine diphosphorylase: CTL2C_91.
  D-Mannose 6-phosphate <=> D-Mannose 1-phosphate (R01818, EC 5.4.2.8). Catalysed by phosphomannomutase: CTL2C_444.
  alpha-D-Glucose 6-phosphate <=> beta-D-Fructose 6-phosphate (R02740, EC 5.3.1.9). Catalysed by glucose-6-phosphate isomerase: CTL2C_526.
  alpha-D-Glucose 6-phosphate <=> D-Fructose 6-phosphate (R13199, EC 5.3.1.9). Catalysed by glucose-6-phosphate isomerase: CTL2C_526.
  D-Glucose 1-phosphate <=> ADP-glucose. ATP + D-Glucose 1-phosphate <=> Diphosphate + ADP-glucose (R00948, EC 2.7.7.27). Catalysed by glucose-1-phosphate adenylyltransferase: glgC (CTL2C_844).

The pathway described above: Amino sugar and nucleotide sugar metabolism - Chlamydia trachomatis L2c
KEGG pathway cto00520
Class: Metabolism > Glycan biosynthesis and metabolism

## Modules complete in this genome
  UDP-GlcNAc biosynthesis, prokaryotes, Fru-6P => UDP-GlcNAc (M00909)
